Beta oxidation of even-chain fatty acids (peroxisomal) in Homo sapiens
Subsystem of blankName (saracardoso/Metabolic_Models), a genome-scale metabolic model of Homo sapiens. It holds 50 reactions and 9 genes.

1. MAR03053
   12,15,18,21-tetracosatetraenoyl-CoA + 11 CoA + 11 H2O + 11 NAD+ + 7 O2 => 12 acetyl-CoA + 11 H+ + 7 H2O2 + 11 NADH  (peroxisome)

2. MAR03054
   (9Z,12Z,15Z,18Z,21Z)-tetracosapentaenoyl-CoA + 11 CoA + 11 H2O + 11 NAD+ + 6 O2 => 12 acetyl-CoA + 11 H+ + 6 H2O2 + 11 NADH  (peroxisome) Closed in the default model.

3. MAR03055
   (9Z,12Z,15Z,18Z)-tetracosatetraenoyl-CoA + 11 CoA + 11 H2O + 11 NAD+ + 11 O2 => 12 acetyl-CoA + 3 H+ + 11 H2O2 + 11 NADH  (peroxisome) Closed in the default model.

4. MAR03057, EC 1.3.3.6
   hexacosanoyl-CoA + O2 => (2E)-hexacosenoyl-CoA + H2O2  (peroxisome)
   Genes: ACOX3 or ACOX1
   Evidence: PMID 7876265, 17458872
   MetaNetX MNXR124346 Closed in the default model.

5. MAR03058, EC 4.2.1.17
   (2E)-hexacosenoyl-CoA + H2O => 3-hydroxyhexacosanoyl-CoA  (peroxisome)
   Genes: HADHA and EHHADH and ECI1 and ECI2
   Evidence: PMID 16385454, 8902629, 9089413
   MetaNetX MNXR124345 Closed in the default model.

6. MAR03059, EC 1.1.1.35, 1.1.1.211
   3-hydroxyhexacosanoyl-CoA + NAD+ => 3-oxohexacosanoyl-CoA + H+ + NADH  (peroxisome)
   Genes: ACAA1 and EHHADH and HSD17B4
   Evidence: PMID 16385454, 8902629, 9089413
   MetaNetX MNXR124344 Closed in the default model.

7. MAR03060, EC 2.3.1.16
   3-oxohexacosanoyl-CoA + CoA => acetyl-CoA + tetracosanoyl-CoA  (peroxisome)
   Genes: ACAA1 and MYO5B
   Evidence: PMID 1679347
   MetaNetX MNXR124343 Closed in the default model.

8. MAR03062, EC 1.3.3.6
   O2 + tetracosanoyl-CoA => (2E)-tetracosenoyl-CoA + H2O2  (peroxisome)
   Genes: ACOX3 or ACOX1
   Rhea 40320, 40319 Closed in the default model.

9. MAR03063, EC 4.2.1.17
   (2E)-tetracosenoyl-CoA + H2O => 3-hydroxytetracosanoyl-CoA  (peroxisome)
   Genes: HADHA and EHHADH and ECI1 and ECI2 Closed in the default model.

10. MAR03064, EC 1.1.1.35, 1.1.1.211
   3-hydroxytetracosanoyl-CoA + NAD+ => 3-oxotetracosanoyl-CoA + H+ + NADH  (peroxisome)
   Genes: ACAA1 and EHHADH and HSD17B4 Closed in the default model.

11. MAR03065, EC 2.3.1.16
   3-oxotetracosanoyl-CoA + CoA => acetyl-CoA + docosanoyl-CoA  (peroxisome)
   Genes: ACAA1 and MYO5B Closed in the default model.

12. MAR03066, EC 1.3.3.6
   docosanoyl-CoA + O2 => (2E)-docosenoyl-CoA + H2O2  (peroxisome)
   Genes: ACOX3 or ACOX1 Closed in the default model.

13. MAR03067, EC 4.2.1.17
   (2E)-docosenoyl-CoA + H2O => 3-hydroxydocosanoyl-CoA  (peroxisome)
   Genes: HADHA and EHHADH and ECI1 and ECI2 Closed in the default model.

14. MAR03068, EC 1.1.1.35, 1.1.1.211
   3-hydroxydocosanoyl-CoA + NAD+ => 3-oxodocosanoyl-CoA + H+ + NADH  (peroxisome)
   Genes: ACAA1 and EHHADH and HSD17B4 Closed in the default model.

15. MAR03069, EC 2.3.1.16
   3-oxodocosanoyl-CoA + CoA => acetyl-CoA + eicosanoyl-CoA  (peroxisome)
   Genes: ACAA1 and MYO5B Closed in the default model.

16. MAR03070, EC 1.3.3.6
   eicosanoyl-CoA + O2 => (2E)-eicosenoyl-CoA + H2O2  (peroxisome)
   Genes: ACOX3 or ACOX1 Closed in the default model.

17. MAR03071, EC 4.2.1.17
   (2E)-eicosenoyl-CoA + H2O => 3-hydroxyeicosanoyl-CoA  (peroxisome)
   Genes: HADHA and EHHADH and ECI1 and ECI2 Closed in the default model.

18. MAR03072, EC 1.1.1.35, 1.1.1.211
   3-hydroxyeicosanoyl-CoA + NAD+ => 3-oxoeicosanoyl-CoA + H+ + NADH  (peroxisome)
   Genes: ACAA1 and EHHADH and HSD17B4 Closed in the default model.

19. MAR03073, EC 2.3.1.16
   3-oxoeicosanoyl-CoA + CoA => acetyl-CoA + stearoyl-CoA  (peroxisome)
   Genes: ACAA1 and MYO5B Closed in the default model.

20. MAR03074, EC 1.3.3.6
   O2 + stearoyl-CoA => (2E)-octadecenoyl-CoA + H2O2  (peroxisome)
   Genes: ACOX3 or ACOX1 Closed in the default model.

21. MAR03075, EC 4.2.1.17
   (2E)-octadecenoyl-CoA + H2O => 3-hydroxyoctadecanoyl-CoA  (peroxisome)
   Genes: HADHA and EHHADH and ECI1 and ECI2
   Rhea 35349, 35347; KEGG R07760 Closed in the default model.

22. MAR03076, EC 1.1.1.35, 1.1.1.211
   3-hydroxyoctadecanoyl-CoA + NAD+ => 3-oxooctadecanoyl-CoA + H+ + NADH  (peroxisome)
   Genes: ACAA1 and EHHADH and HSD17B4
   Rhea 35276, 35275 Closed in the default model.

23. MAR03077, EC 2.3.1.16
   3-oxooctadecanoyl-CoA + CoA => acetyl-CoA + palmitoyl-CoA  (peroxisome)
   Genes: ACAA1 and MYO5B Closed in the default model.

24. MAR03078, EC 1.3.3.6
   O2 + palmitoyl-CoA => (2E)-hexadecenoyl-CoA + H2O2  (peroxisome)
   Genes: ACOX3 or ACOX1
   Evidence: PMID 17603022, 6240978, 7876265
   MetaNetX MNXR95367 Closed in the default model.

25. MAR03079, EC 4.2.1.17
   (2E)-hexadecenoyl-CoA + H2O => (S)-3-hydroxyhexadecanoyl-CoA  (peroxisome)
   Genes: HADHA and EHHADH and ECI1 and ECI2
   Evidence: PMID 8012501, 8188243
   KEGG R04738; MetaNetX MNXR97892 Closed in the default model.

26. MAR03080, EC 1.1.1.35, 1.1.1.211
   (S)-3-hydroxyhexadecanoyl-CoA + NAD+ => 3-oxopalmitoyl-CoA + H+ + NADH  (peroxisome)
   Genes: ACAA1 and EHHADH and HSD17B4
   Evidence: PMID 10231530, 10329704, 1550553, 1651711, 7150615, 8188243, 8687463, 9553139
   KEGG R04737; MetaNetX MNXR100548 Closed in the default model.

27. MAR03081, EC 2.3.1.16
   3-oxopalmitoyl-CoA + CoA => acetyl-CoA + myristoyl-CoA  (peroxisome)
   Genes: ACAA1 and MYO5B
   Evidence: PMID 10706581, 1121274, 1679347, 3194209, 6378901, 8241273
   KEGG R03991; MetaNetX MNXR95203 Closed in the default model.

28. MAR03082, EC 1.3.3.6
   myristoyl-CoA + O2 => (2E)-tetradecenoyl-CoA + H2O2  (peroxisome)
   Genes: ACOX3 or ACOX1
   Evidence: PMID 17603022, 6240978, 7876265 Closed in the default model.

29. MAR03083, EC 4.2.1.17
   (2E)-tetradecenoyl-CoA + H2O => (S)-3-hydroxytetradecanoyl-CoA  (peroxisome)
   Genes: HADHA and EHHADH and ECI1 and ECI2
   Evidence: PMID 8012501, 8188243
   KEGG R04740; MetaNetX MNXR97891 Closed in the default model.

30. MAR03084, EC 1.1.1.35, 1.1.1.211
   (S)-3-hydroxytetradecanoyl-CoA + NAD+ => 3-oxotetradecanoyl-CoA + H+ + NADH  (peroxisome)
   Genes: ACAA1 and EHHADH and HSD17B4
   Evidence: PMID 10231530, 10329704, 1550553, 1651711, 7150615, 8188243, 8687463, 9553139
   KEGG R04739; MetaNetX MNXR100547 Closed in the default model.

31. MAR03085, EC 2.3.1.16
   3-oxotetradecanoyl-CoA + CoA => acetyl-CoA + lauroyl-CoA  (peroxisome)
   Genes: ACAA1 and MYO5B
   Evidence: PMID 1121274, 1679347, 3194209, 6378901, 8241273
   KEGG R03858; MetaNetX MNXR95201 Closed in the default model.

32. MAR03086, EC 1.3.3.6
   lauroyl-CoA + O2 => (2E)-dodecenoyl-CoA + H2O2  (peroxisome)
   Genes: ACOX3 or ACOX1
   Evidence: PMID 17603022, 6240978, 7876265
   MetaNetX MNXR95365 Closed in the default model.

33. MAR03087, EC 4.2.1.17
   (2E)-dodecenoyl-CoA + H2O => (S)-3-hydroxydodecanoyl-CoA  (peroxisome)
   Genes: HADHA and EHHADH and ECI1 and ECI2
   Evidence: PMID 8012501, 8188243
   KEGG R04170; MetaNetX MNXR97890 Closed in the default model.

34. MAR03088, EC 1.1.1.35, 1.1.1.211
   (S)-3-hydroxydodecanoyl-CoA + NAD+ => 3-oxododecanoyl-CoA + H+ + NADH  (peroxisome)
   Genes: ACAA1 and EHHADH and HSD17B4
   Evidence: PMID 10231530, 10329704, 1550553, 1651711, 7150615, 8188243, 8687463, 9553139
   KEGG R04741; MetaNetX MNXR100546 Closed in the default model.

35. MAR03089, EC 2.3.1.16
   3-oxododecanoyl-CoA + CoA => acetyl-CoA + decanoyl-CoA  (peroxisome)
   Genes: ACAA1 and MYO5B
   Evidence: PMID 1121274, 1679347, 3194209, 6378901, 8241273
   Rhea 31185, 31183; KEGG R04742; MetaNetX MNXR95199, MNXR95200 Closed in the default model.

36. MAR03090, EC 1.3.3.6
   decanoyl-CoA + O2 => (2E)-decenoyl-CoA + H2O2  (peroxisome)
   Genes: ACOX3 or ACOX1
   Evidence: PMID 17603022, 6240978, 7876265
   Rhea 40180, 40179; MetaNetX MNXR95364 Closed in the default model.

37. MAR03091, EC 4.2.1.17
   (2E)-decenoyl-CoA + H2O => (S)-hydroxydecanoyl-CoA  (peroxisome)
   Genes: HADHA and EHHADH and ECI1 and ECI2
   Evidence: PMID 8012501, 8188243
   KEGG R04744; MetaNetX MNXR97889 Closed in the default model.

38. MAR03092, EC 1.1.1.35, 1.1.1.211
   (S)-hydroxydecanoyl-CoA + NAD+ => 3-oxodecanoyl-CoA + H+ + NADH  (peroxisome)
   Genes: ACAA1 and EHHADH and HSD17B4
   Evidence: PMID 10231530, 10329704, 1550553, 1651711, 7150615, 8188243, 8687463, 9553139
   KEGG R04743; MetaNetX MNXR100545 Closed in the default model.

39. MAR03093, EC 2.3.1.16
   3-oxodecanoyl-CoA + CoA => acetyl-CoA + octanoyl-CoA  (peroxisome)
   Genes: ACAA1 and MYO5B
   Evidence: PMID 1121274, 1679347, 3194209, 6378901, 8241273
   Rhea 31089, 31087; KEGG R03778; MetaNetX MNXR95198 Closed in the default model.

40. MAR03094, EC 1.3.3.6
   O2 + octanoyl-CoA => (2E)-octenoyl-CoA + H2O2  (peroxisome)
   Genes: ACOX3 or ACOX1
   Evidence: PMID 13295225, 3597357
   Rhea 40176, 40175 Closed in the default model.

41. MAR03095, EC 4.2.1.17
   (2E)-octenoyl-CoA + H2O => (S)-hydroxyoctanoyl-CoA  (peroxisome)
   Genes: HADHA and EHHADH and ECI1 and ECI2
   Evidence: PMID 8012501, 8188243, 13295248
   KEGG R04746 Closed in the default model.

42. MAR03096, EC 1.1.1.35, 1.1.1.211
   (S)-hydroxyoctanoyl-CoA + NAD+ => 3-oxooctanoyl-CoA + H+ + NADH  (peroxisome)
   Genes: ACAA1 and EHHADH and HSD17B4
   Evidence: PMID 10231530, 10329704, 1550553, 1651711, 7150615, 8188243, 8687463, 9553139, 8687463
   KEGG R04745 Closed in the default model.

43. MAR03097, EC 2.3.1.16
   3-oxooctanoyl-CoA + CoA => acetyl-CoA + hexanoyl-CoA  (peroxisome)
   Genes: ACAA1 and MYO5B
   Evidence: PMID 1121274, 1679347, 3194209, 6378901, 8241273, 1550553
   Rhea 31205, 31203; KEGG R04747 Closed in the default model.

44. MAR03098, EC 1.3.3.6
   hexanoyl-CoA + O2 => (2E)-hexenoyl-CoA + H2O2  (peroxisome)
   Genes: ACOX3 or ACOX1
   Evidence: PMID 13295225, 3597357
   Rhea 40312, 40311 Closed in the default model.

45. MAR03099, EC 4.2.1.17
   (2E)-hexenoyl-CoA + H2O => (S)-hydroxyhexanoyl-CoA  (peroxisome)
   Genes: HADHA and EHHADH and ECI1 and ECI2
   Evidence: PMID 8012501, 8188243
   KEGG R04749 Closed in the default model.

46. MAR03100, EC 1.1.1.35, 1.1.1.211
   (S)-hydroxyhexanoyl-CoA + NAD+ => 3-oxohexanoyl-CoA + H+ + NADH  (peroxisome)
   Genes: ACAA1 and EHHADH and HSD17B4
   Evidence: PMID 10231530, 10329704, 1550553, 1651711, 7150615, 8188243, 8687463, 9553139, 8687463
   KEGG R04748 Closed in the default model.

47. MAR03101, EC 2.3.1.16
   3-oxohexanoyl-CoA + CoA => acetyl-CoA + butyryl-CoA  (peroxisome)
   Genes: ACAA1 and MYO5B
   Evidence: PMID 10806397, 1121274, 1679347, 1735445, 1979337, 2048733, 3194209, 6378901, 8241273, 1550553
   KEGG R01177 Closed in the default model.

48. MAR03102, EC 1.3.3.6
   butyryl-CoA + O2 => crotonyl-CoA + H2O2  (peroxisome)
   Genes: ACOX3 or ACOX1
   Evidence: PMID 13295225, 3597357 Closed in the default model.

49. MAR03103, EC 4.2.1.17
   crotonyl-CoA + H2O => (S)-3-hydroxybutyryl-CoA  (peroxisome)
   Genes: HADHA and EHHADH and ECI1 and ECI2
   Evidence: PMID 1735445, 8012501, 8188243, 13295248
   KEGG R03026 Closed in the default model.

50. MAR03104, EC 1.1.1.35, 1.1.1.211
   (S)-3-hydroxybutyryl-CoA + NAD+ => acetoacetyl-CoA + H+ + NADH  (peroxisome)
   Genes: ACAA1 and EHHADH and HSD17B4
   Evidence: PMID 10231530, 10329704, 1651711, 1735445, 6773478, 7150615, 8188243, 8687463, 9553139, 8687463, 10231530
   KEGG R01975 Closed in the default model.